Glycerophospholipid Metabolism in an organism or community that the file does not name (part 2 of 2)
Subsystem of 154 (SBRG/bigg_models), a genome-scale metabolic model of an organism or community that the file does not name. It holds 246 reactions and 24 genes.

124. 2-acyl-glycerophospho-ethanolamine acyltransferase (n-C18:1)
   ATP + octadecenoate (n-C18:1) + 2-Acyl-sn-glycero-3-phosphoethanolamine (n-C18:1) => AMP + phosphatidylethanolamine (dioctadec-11-enoyl, n-C18:1) + Diphosphate  (cytosol)
   Genes: G2583_3491

125. 2-acyl-glycerophospho-glycerol acyltransferase (n-C18:1)
   ATP + 2-Acyl-sn-glycero-3-phosphoglycerol (n-C18:1) + octadecenoate (n-C18:1) => Phosphatidylglycerol (dioctadec-11-enoyl, n-C18:1) + AMP + Diphosphate  (cytosol)
   Genes: G2583_3491

126. Aldose reductase (acetol)
   H+ + Acetol + NADH => NAD+ + (R)-Propane-1,2-diol  (cytosol)
   Genes: G2583_4757

127. Glycerophosphodiester phosphodiesterase (Glycerophosphocholine), EC 3.1.4.2, 3.1.4.46
   H2O + sn-Glycero-3-phosphocholine => H+ + Glycerol 3-phosphate + Choline  (cytosol)
   Genes: G2583_4149

128. Glycerophosphodiester phosphodiesterase (Glycerophosphocholine), EC 3.1.4.2, 3.1.4.46
   sn-Glycero-3-phosphocholine + H2O => Choline + H+ + Glycerol 3-phosphate  (periplasm)
   Genes: G2583_2779

129. Glycerophosphodiester phosphodiesterase (Glycerophosphoserine), EC 3.1.4.46
   H2O + Glycerophosphoserine => L-Serine + H+ + Glycerol 3-phosphate  (cytosol)
   Genes: G2583_4149

130. Glycerophosphodiester phosphodiesterase (Glycerophosphoserine), EC 3.1.4.46
   H2O + Glycerophosphoserine => Glycerol 3-phosphate + L-Serine + H+  (periplasm)
   Genes: G2583_2779

131. Glycerophosphodiester phosphodiesterase (Glycerophosphoinositol), EC 3.1.4.44
   sn-Glycero-3-phospho-1-inositol + H2O => Glycerol 3-phosphate + myo-Inositol + H+  (cytosol)
   Genes: G2583_4149

132. Glycerophosphodiester phosphodiesterase (Glycerophosphoinositol), EC 3.1.4.44
   sn-Glycero-3-phospho-1-inositol + H2O => myo-Inositol + Glycerol 3-phosphate + H+  (periplasm)
   Genes: G2583_2779

133. Lysophospholipase L2 (2-acylglycerophosphotidate, n-C12:0), EC 3.1.1.5
   H2O + 2-dodecanoyl-sn-glycerol 3-phosphate => Dodecanoate (n-C12:0) + 2 H+ + Glycerol 3-phosphate  (cytosol)
   Genes: G2583_4625

134. Lysophospholipase L2 (2-acylglycerophosphotidate, n-C14:0), EC 3.1.1.5
   H2O + 2-tetradecanoyl-sn-glycerol 3-phosphate => 2 H+ + Glycerol 3-phosphate + tetradecanoate (n-C14:0)  (cytosol)
   Genes: G2583_4625

135. Lysophospholipase L2 (2-acylglycerophosphotidate, n-C14:1), EC 3.1.1.5
   H2O + 2-tetradec-7-enoyl-sn-glycerol 3-phosphate => 2 H+ + Glycerol 3-phosphate + tetradecenoate (n-C14:1)  (cytosol)
   Genes: G2583_4625

136. Lysophospholipase L2 (2-acylglycerophosphotidate, n-C16:0), EC 3.1.1.5
   H2O + 2-hexadecanoyl-sn-glycerol 3-phosphate => 2 H+ + Hexadecanoate (n-C16:0) + Glycerol 3-phosphate  (cytosol)
   Genes: G2583_4625

137. Lysophospholipase L2 (2-acylglycerophosphotidate, n-C16:1)
   H2O + 2-hexadec-9-enoyl-sn-glycerol 3-phosphate => Hexadecenoate (n-C16:1) + 2 H+ + Glycerol 3-phosphate  (cytosol)
   Genes: G2583_4625

138. Lysophospholipase L2 (2-acylglycerophosphotidate, n-C18:0), EC 3.1.1.5
   H2O + 2-octadecanoyl-sn-glycerol 3-phosphate => 2 H+ + octadecanoate (n-C18:0) + Glycerol 3-phosphate  (cytosol)
   Genes: G2583_4625

139. Lysophospholipase L2 (2-acylglycerophosphotidate, n-C18:1)
   H2O + 2-octadec-11-enoyl-sn-glycerol 3-phosphate => 2 H+ + Glycerol 3-phosphate + octadecenoate (n-C18:1)  (cytosol)
   Genes: G2583_4625

140. Lysophospholipase L2 (2-acylglycerophosphoethanolamine, n-C12:0)
   H2O + 2-Acyl-sn-glycero-3-phosphoethanolamine (n-C12:0) => sn-Glycero-3-phosphoethanolamine + H+ + Dodecanoate (n-C12:0)  (cytosol)
   Genes: G2583_4625

141. Lysophospholipase L2 (2-acylglycerophosphoethanolamine, n-C14:0)
   H2O + 2-Acyl-sn-glycero-3-phosphoethanolamine (n-C14:0) => sn-Glycero-3-phosphoethanolamine + H+ + tetradecanoate (n-C14:0)  (cytosol)
   Genes: G2583_4625

142. Lysophospholipase L2 (2-acylglycerophosphoethanolamine, n-C14:1)
   H2O + 2-Acyl-sn-glycero-3-phosphoethanolamine (n-C14:1) => tetradecenoate (n-C14:1) + sn-Glycero-3-phosphoethanolamine + H+  (cytosol)
   Genes: G2583_4625

143. Lysophospholipase L2 (2-acylglycerophosphoethanolamine, n-C16:0), EC 3.1.1.5
   H2O + 2-Acyl-sn-glycero-3-phosphoethanolamine (n-C16:0) => sn-Glycero-3-phosphoethanolamine + Hexadecanoate (n-C16:0) + H+  (cytosol)
   Genes: G2583_4625

144. Lysophospholipase L2 (2-acylglycerophosphoethanolamine, n-C16:1)
   H2O + 2-Acyl-sn-glycero-3-phosphoethanolamine (n-C16:1) => sn-Glycero-3-phosphoethanolamine + H+ + Hexadecenoate (n-C16:1)  (cytosol)
   Genes: G2583_4625

145. Lysophospholipase L2 (2-acylglycerophosphoethanolamine, n-C18:0), EC 3.1.1.5
   H2O + 2-Acyl-sn-glycero-3-phosphoethanolamine (n-C18:0) => sn-Glycero-3-phosphoethanolamine + H+ + octadecanoate (n-C18:0)  (cytosol)
   Genes: G2583_4625

146. Lysophospholipase L2 (2-acylglycerophosphoethanolamine, n-C18:1)
   H2O + 2-Acyl-sn-glycero-3-phosphoethanolamine (n-C18:1) => octadecenoate (n-C18:1) + sn-Glycero-3-phosphoethanolamine + H+  (cytosol)
   Genes: G2583_4625

147. Lysophospholipase L2 (2-acylglycerophosphoglycerol, n-C12:0)
   H2O + 2-Acyl-sn-glycero-3-phosphoglycerol (n-C12:0) => Glycerophosphoglycerol + H+ + Dodecanoate (n-C12:0)  (cytosol)
   Genes: G2583_4625

148. Lysophospholipase L2 (2-acylglycerophosphoglycerol, n-C14:0)
   H2O + 2-Acyl-sn-glycero-3-phosphoglycerol (n-C14:0) => Glycerophosphoglycerol + H+ + tetradecanoate (n-C14:0)  (cytosol)
   Genes: G2583_4625

149. Lysophospholipase L2 (2-acylglycerophosphoglycerol, n-C14:1)
   2-Acyl-sn-glycero-3-phosphoglycerol (n-C14:1) + H2O => tetradecenoate (n-C14:1) + H+ + Glycerophosphoglycerol  (cytosol)
   Genes: G2583_4625

150. Lysophospholipase L2 (2-acylglycerophosphoglycerol, n-C16:0)
   H2O + 2-Acyl-sn-glycero-3-phosphoglycerol (n-C16:0) => Hexadecanoate (n-C16:0) + Glycerophosphoglycerol + H+  (cytosol)
   Genes: G2583_4625

151. Lysophospholipase L2 (2-acylglycerophosphoglycerol, n-C16:1)
   H2O + 2-Acyl-sn-glycero-3-phosphoglycerol (n-C16:1) => Glycerophosphoglycerol + H+ + Hexadecenoate (n-C16:1)  (cytosol)
   Genes: G2583_4625

152. Lysophospholipase L2 (2-acylglycerophosphoglycerol, n-C18:0)
   H2O + 2-Acyl-sn-glycero-3-phosphoglycerol (n-C18:0) => Glycerophosphoglycerol + H+ + octadecanoate (n-C18:0)  (cytosol)
   Genes: G2583_4625

153. Lysophospholipase L2 (2-acylglycerophosphoglycerol, n-C18:1)
   H2O + 2-Acyl-sn-glycero-3-phosphoglycerol (n-C18:1) => octadecenoate (n-C18:1) + Glycerophosphoglycerol + H+  (cytosol)
   Genes: G2583_4625

154. Phosphatidylglycerol phosphate phosphatase (periplasm, n-C14:0), EC 3.1.3.27
   H2O + Phosphatidylglycerophosphate (didodecanoyl, n-C12:0) => Phosphate + Phosphatidylglycerol (didodecanoyl, n-C12:0)  (periplasm)
   Genes: G2583_0529 or G2583_1619

155. Cardiolipin synthase (periplasmic, n-C12:0)
   2 Phosphatidylglycerol (didodecanoyl, n-C12:0) <=> cardiolipin (tetradodecanoyl, n-C12:0) + Glycerol  (periplasm)
   Genes: G2583_1017 or G2583_1521

156. Cardiolipin hydrolase (periplasm, n-C12:0)
   cardiolipin (tetradodecanoyl, n-C12:0) + H2O => 1,2-didodecanoyl-sn-glycerol 3-phosphate + Phosphatidylglycerol (didodecanoyl, n-C12:0) + H+  (periplasm)

157. Phosphatidate phosphatase (periplasmic, n-C12:0)
   H2O + 1,2-didodecanoyl-sn-glycerol 3-phosphate => 1,2-Diacyl-sn-glycerol (didodecanoyl, n-C12:0) + Phosphate  (periplasm)
   Genes: G2583_1619

158. Phospholipase A1 (phosphatidate, n-C12:0) (periplasm), EC 3.1.1.32
   H2O + 1,2-didodecanoyl-sn-glycerol 3-phosphate => Dodecanoate (n-C12:0) + 2-dodecanoyl-sn-glycerol 3-phosphate  (periplasm)
   Genes: G2583_4621

159. Phospholipase A2 (phosphatidate, n-C12:0) (periplasm), EC 3.1.1.4
   H2O + 1,2-didodecanoyl-sn-glycerol 3-phosphate => 1-dodecanoyl-sn-glycerol 3-phosphate + Dodecanoate (n-C12:0) + H+  (periplasm)
   Genes: G2583_4621

160. Lysophospholipase L1 (2-acylglycerophosphotidate, n-C12:0) (periplasm), EC 3.1.1.5
   1-dodecanoyl-sn-glycerol 3-phosphate + H2O => Dodecanoate (n-C12:0) + H+ + Glycerol 3-phosphate  (periplasm)
   Genes: G2583_0614

161. Phospholipase A1 (phosphatidylglycerol, n-C12:0) (periplasm)
   H2O + Phosphatidylglycerol (didodecanoyl, n-C12:0) => Dodecanoate (n-C12:0) + 2-Acyl-sn-glycero-3-phosphoglycerol (n-C12:0) + H+  (periplasm)
   Genes: G2583_4621

162. Phospholipase A2 (phosphatidylglycerol, n-C12:0) (periplasm)
   H2O + Phosphatidylglycerol (didodecanoyl, n-C12:0) => 1-Acyl-sn-glycero-3-phosphoglycerol (n-C12:0) + Dodecanoate (n-C12:0) + H+  (periplasm)
   Genes: G2583_4621

163. Lysophospholipase L1 (2-acylglycerophosphoglycerol, n-C12:0) (periplasm)
   1-Acyl-sn-glycero-3-phosphoglycerol (n-C12:0) + H2O => Glycerophosphoglycerol + Dodecanoate (n-C12:0) + H+  (periplasm)
   Genes: G2583_0614

164. Glycerophosphodiester phosphodiesterase (Glycerophosphoglycerol), EC 3.1.4.46
   Glycerophosphoglycerol + H2O => Glycerol + Glycerol 3-phosphate + H+  (periplasm)
   Genes: G2583_2779

165. Cardiolipin synthase (periplasmic, n-C14:0)
   2 Phosphatidylglycerol (ditetradecanoyl, n-C14:0) <=> cardiolipin (tetratetradecanoyl, n-C14:0) + Glycerol  (periplasm)
   Genes: G2583_1521 or G2583_1017

166. Cardiolipin hydrolase (periplasm, n-C14:0)
   H2O + cardiolipin (tetratetradecanoyl, n-C14:0) => H+ + Phosphatidylglycerol (ditetradecanoyl, n-C14:0) + 1,2-ditetradecanoyl-sn-glycerol 3-phosphate  (periplasm)

167. Phosphatidate phosphatase (periplasmic, n-C14:0)
   H2O + 1,2-ditetradecanoyl-sn-glycerol 3-phosphate => 1,2-Diacyl-sn-glycerol (ditetradecanoyl, n-C14:0) + Phosphate  (periplasm)
   Genes: G2583_1619

168. Phospholipase A1 (phosphatidate, n-C14:0) (periplasm), EC 3.1.1.32
   H2O + 1,2-ditetradecanoyl-sn-glycerol 3-phosphate => 2-tetradecanoyl-sn-glycerol 3-phosphate + tetradecanoate (n-C14:0)  (periplasm)
   Genes: G2583_4621

169. Phospholipase A2 (phosphatidate, n-C14:0) (periplasm), EC 3.1.1.4
   H2O + 1,2-ditetradecanoyl-sn-glycerol 3-phosphate => 1-tetradecanoyl-sn-glycerol 3-phosphate + H+ + tetradecanoate (n-C14:0)  (periplasm)
   Genes: G2583_4621

170. Lysophospholipase L1 (2-acylglycerophosphotidate, n-C14:0) (periplasm), EC 3.1.1.5
   H2O + 1-tetradecanoyl-sn-glycerol 3-phosphate => H+ + Glycerol 3-phosphate + tetradecanoate (n-C14:0)  (periplasm)
   Genes: G2583_0614

171. Phospholipase A1 (phosphatidylglycerol, n-C14:0) (periplasm)
   H2O + Phosphatidylglycerol (ditetradecanoyl, n-C14:0) => 2-Acyl-sn-glycero-3-phosphoglycerol (n-C14:0) + tetradecanoate (n-C14:0) + H+  (periplasm)
   Genes: G2583_4621

172. Phospholipase A2 (phosphatidylglycerol, n-C14:0) (periplasm)
   H2O + Phosphatidylglycerol (ditetradecanoyl, n-C14:0) => 1-Acyl-sn-glycero-3-phosphoglycerol (n-C14:0) + tetradecanoate (n-C14:0) + H+  (periplasm)
   Genes: G2583_4621

173. Lysophospholipase L1 (2-acylglycerophosphoglycerol, n-C14:0) (periplasm)
   1-Acyl-sn-glycero-3-phosphoglycerol (n-C14:0) + H2O => H+ + Glycerophosphoglycerol + tetradecanoate (n-C14:0)  (periplasm)
   Genes: G2583_0614

174. Cardiolipin synthase (periplasmic, n-C14:1)
   2 Phosphatidylglycerol (ditetradec-7-enoyl, n-C14:1) <=> cardiolipin (tetratetradec-7-enoyl, n-C14:1) + Glycerol  (periplasm)
   Genes: G2583_1017 or G2583_1521

175. Cardiolipin hydrolase (periplasm, n-C14:1)
   cardiolipin (tetratetradec-7-enoyl, n-C14:1) + H2O => H+ + Phosphatidylglycerol (ditetradec-7-enoyl, n-C14:1) + 1,2-ditetradec-7-enoyl-sn-glycerol 3-phosphate  (periplasm)

176. Phosphatidate phosphatase (periplasmic, n-C14:1)
   H2O + 1,2-ditetradec-7-enoyl-sn-glycerol 3-phosphate => Phosphate + 1,2-Diacyl-sn-glycerol (ditetradec-7-enoyl, n-C14:1)  (periplasm)
   Genes: G2583_1619

177. Phospholipase A1 (phosphatidate, n-C14:1) (periplasm), EC 3.1.1.32
   1,2-ditetradec-7-enoyl-sn-glycerol 3-phosphate + H2O => 2-tetradec-7-enoyl-sn-glycerol 3-phosphate + tetradecenoate (n-C14:1)  (periplasm)
   Genes: G2583_4621

178. Phospholipase A2 (phosphatidate, n-C14:1) (periplasm), EC 3.1.1.4
   H2O + 1,2-ditetradec-7-enoyl-sn-glycerol 3-phosphate => tetradecenoate (n-C14:1) + 1-tetradec-7-enoyl-sn-glycerol 3-phosphate + H+  (periplasm)
   Genes: G2583_4621

179. Lysophospholipase L1 (2-acylglycerophosphotidate, n-C14:1) (periplasm), EC 3.1.1.5
   H2O + 1-tetradec-7-enoyl-sn-glycerol 3-phosphate => tetradecenoate (n-C14:1) + Glycerol 3-phosphate + H+  (periplasm)
   Genes: G2583_0614

180. Phospholipase A1 (phosphatidylglycerol, n-C14:1) (periplasm)
   H2O + Phosphatidylglycerol (ditetradec-7-enoyl, n-C14:1) => tetradecenoate (n-C14:1) + 2-Acyl-sn-glycero-3-phosphoglycerol (n-C14:1) + H+  (periplasm)
   Genes: G2583_4621

181. Phospholipase A2 (phosphatidylglycerol, n-C14:1) (periplasm)
   Phosphatidylglycerol (ditetradec-7-enoyl, n-C14:1) + H2O => tetradecenoate (n-C14:1) + H+ + 1-Acyl-sn-glycero-3-phosphoglycerol (n-C14:1)  (periplasm)
   Genes: G2583_4621

182. Lysophospholipase L1 (2-acylglycerophosphoglycerol, n-C14:1) (periplasm)
   H2O + 1-Acyl-sn-glycero-3-phosphoglycerol (n-C14:1) => Glycerophosphoglycerol + tetradecenoate (n-C14:1) + H+  (periplasm)
   Genes: G2583_0614

183. Cardiolipin synthase (periplasmic, n-C16:0)
   2 Phosphatidylglycerol (dihexadecanoyl, n-C16:0) <=> Glycerol + cardiolipin (tetrahexadecanoyl, n-C16:0)  (periplasm)
   Genes: G2583_1017 or G2583_1521

184. Cardiolipin hydrolase (periplasm, n-C16:0)
   H2O + cardiolipin (tetrahexadecanoyl, n-C16:0) => 1,2-dihexadecanoyl-sn-glycerol 3-phosphate + Phosphatidylglycerol (dihexadecanoyl, n-C16:0) + H+  (periplasm)

185. Phosphatidate phosphatase (periplasmic, n-C16:0), EC 3.1.3.4
   H2O + 1,2-dihexadecanoyl-sn-glycerol 3-phosphate => Phosphate + 1,2-Diacyl-sn-glycerol (dihexadecanoyl, n-C16:0)  (periplasm)
   Genes: G2583_1619

186. Phospholipase A1 (phosphatidate, n-C16:0) (periplasm), EC 3.1.1.32
   1,2-dihexadecanoyl-sn-glycerol 3-phosphate + H2O => 2-hexadecanoyl-sn-glycerol 3-phosphate + Hexadecanoate (n-C16:0)  (periplasm)
   Genes: G2583_4621

187. Phospholipase A2 (phosphatidate, n-C16:0) (periplasm), EC 3.1.1.4
   1,2-dihexadecanoyl-sn-glycerol 3-phosphate + H2O => 1-hexadecanoyl-sn-glycerol 3-phosphate + H+ + Hexadecanoate (n-C16:0)  (periplasm)
   Genes: G2583_4621

188. Lysophospholipase L1 (2-acylglycerophosphotidate, n-C16:0) (periplasm), EC 3.1.1.5
   1-hexadecanoyl-sn-glycerol 3-phosphate + H2O => Glycerol 3-phosphate + Hexadecanoate (n-C16:0) + H+  (periplasm)
   Genes: G2583_0614

189. Phospholipase A1 (phosphatidylglycerol, n-C16:0) (periplasm)
   Phosphatidylglycerol (dihexadecanoyl, n-C16:0) + H2O => 2-Acyl-sn-glycero-3-phosphoglycerol (n-C16:0) + Hexadecanoate (n-C16:0) + H+  (periplasm)
   Genes: G2583_4621

190. Phospholipase A2 (phosphatidylglycerol, n-C16:0) (periplasm)
   Phosphatidylglycerol (dihexadecanoyl, n-C16:0) + H2O => 1-Acyl-sn-glycero-3-phosphoglycerol (n-C16:0) + Hexadecanoate (n-C16:0) + H+  (periplasm)
   Genes: G2583_4621

191. Lysophospholipase L1 (2-acylglycerophosphoglycerol, n-C16:0) (periplasm)
   H2O + 1-Acyl-sn-glycero-3-phosphoglycerol (n-C16:0) => Glycerophosphoglycerol + Hexadecanoate (n-C16:0) + H+  (periplasm)
   Genes: G2583_0614

192. Cardiolipin synthase (periplasmic, n-C16:1)
   2 Phosphatidylglycerol (dihexadec-9-enoyl, n-C16:1) <=> cardiolipin (tetrahexadec-9-enoyl, n-C16:1) + Glycerol  (periplasm)
   Genes: G2583_1521 or G2583_1017

193. Cardiolipin hydrolase (periplasm, n-C16:1)
   H2O + cardiolipin (tetrahexadec-9-enoyl, n-C16:1) => Phosphatidylglycerol (dihexadec-9-enoyl, n-C16:1) + 1,2-dihexadec-9-enoyl-sn-glycerol 3-phosphate + H+  (periplasm)

194. Phosphatidate phosphatase (periplasmic, n-C16:1)
   1,2-dihexadec-9-enoyl-sn-glycerol 3-phosphate + H2O => Phosphate + 1,2-Diacyl-sn-glycerol (dihexadec-9-enoyl, n-C16:1)  (periplasm)
   Genes: G2583_1619

195. Phospholipase A1 (phosphatidate, n-C16:1) (periplasm)
   1,2-dihexadec-9-enoyl-sn-glycerol 3-phosphate + H2O => 2-hexadec-9-enoyl-sn-glycerol 3-phosphate + Hexadecenoate (n-C16:1)  (periplasm)
   Genes: G2583_4621

196. Phospholipase A2 (phosphatidate, n-C16:1) (periplasm)
   H2O + 1,2-dihexadec-9-enoyl-sn-glycerol 3-phosphate => Hexadecenoate (n-C16:1) + 1-hexadec-9-enoyl-sn-glycerol 3-phosphate + H+  (periplasm)
   Genes: G2583_4621

197. Lysophospholipase L1 (2-acylglycerophosphotidate, n-C16:1) (periplasm)
   H2O + 1-hexadec-9-enoyl-sn-glycerol 3-phosphate => H+ + Hexadecenoate (n-C16:1) + Glycerol 3-phosphate  (periplasm)
   Genes: G2583_0614

198. Phospholipase A1 (phosphatidylglycerol, n-C16:1) (periplasm)
   Phosphatidylglycerol (dihexadec-9-enoyl, n-C16:1) + H2O => 2-Acyl-sn-glycero-3-phosphoglycerol (n-C16:1) + Hexadecenoate (n-C16:1) + H+  (periplasm)
   Genes: G2583_4621

199. Phospholipase A2 (phosphatidylglycerol, n-C16:1) (periplasm)
   Phosphatidylglycerol (dihexadec-9-enoyl, n-C16:1) + H2O => H+ + Hexadecenoate (n-C16:1) + 1-Acyl-sn-glycero-3-phosphoglycerol (n-C16:1)  (periplasm)
   Genes: G2583_4621

200. Lysophospholipase L1 (2-acylglycerophosphoglycerol, n-C16:1) (periplasm)
   1-Acyl-sn-glycero-3-phosphoglycerol (n-C16:1) + H2O => Glycerophosphoglycerol + Hexadecenoate (n-C16:1) + H+  (periplasm)
   Genes: G2583_0614

201. Cardiolipin synthase (periplasmic, n-C18:0)
   2 Phosphatidylglycerol (dioctadecanoyl, n-C18:0) <=> Glycerol + cardiolipin (tetraoctadecanoyl, n-C18:0)  (periplasm)
   Genes: G2583_1017 or G2583_1521

202. Cardiolipin hydrolase (periplasm, n-C18:0)
   H2O + cardiolipin (tetraoctadecanoyl, n-C18:0) => Phosphatidylglycerol (dioctadecanoyl, n-C18:0) + H+ + 1,2-dioctadecanoyl-sn-glycerol 3-phosphate  (periplasm)

203. Phosphatidate phosphatase (periplasmic, n-C18:0)
   1,2-dioctadecanoyl-sn-glycerol 3-phosphate + H2O => 1,2-Diacyl-sn-glycerol (dioctadecanoyl, n-C18:0) + Phosphate  (periplasm)
   Genes: G2583_1619

204. Phospholipase A1 (phosphatidate, n-C18:0) (periplasm), EC 3.1.1.32
   1,2-dioctadecanoyl-sn-glycerol 3-phosphate + H2O => octadecanoate (n-C18:0) + 2-octadecanoyl-sn-glycerol 3-phosphate  (periplasm)
   Genes: G2583_4621

205. Phospholipase A2 (phosphatidate, n-C18:0) (periplasm), EC 3.1.1.4
   H2O + 1,2-dioctadecanoyl-sn-glycerol 3-phosphate => octadecanoate (n-C18:0) + 1-octadecanoyl-sn-glycerol 3-phosphate + H+  (periplasm)
   Genes: G2583_4621

206. Lysophospholipase L1 (2-acylglycerophosphotidate, n-C18:0) (periplasm), EC 3.1.1.5
   H2O + 1-octadecanoyl-sn-glycerol 3-phosphate => Glycerol 3-phosphate + H+ + octadecanoate (n-C18:0)  (periplasm)
   Genes: G2583_0614

207. Phospholipase A1 (phosphatidylglycerol, n-C18:0) (periplasm)
   H2O + Phosphatidylglycerol (dioctadecanoyl, n-C18:0) => 2-Acyl-sn-glycero-3-phosphoglycerol (n-C18:0) + H+ + octadecanoate (n-C18:0)  (periplasm)
   Genes: G2583_4621

208. Phospholipase A2 (phosphatidylglycerol, n-C18:0) (periplasm)
   H2O + Phosphatidylglycerol (dioctadecanoyl, n-C18:0) => 1-Acyl-sn-glycero-3-phosphoglycerol (n-C18:0) + H+ + octadecanoate (n-C18:0)  (periplasm)
   Genes: G2583_4621

209. Lysophospholipase L1 (2-acylglycerophosphoglycerol, n-C18:0) (periplasm)
   H2O + 1-Acyl-sn-glycero-3-phosphoglycerol (n-C18:0) => Glycerophosphoglycerol + octadecanoate (n-C18:0) + H+  (periplasm)
   Genes: G2583_0614

210. Cardiolipin synthase (periplasmic, n-C18:1)
   2 Phosphatidylglycerol (dioctadec-11-enoyl, n-C18:1) <=> cardiolipin (tetraoctadec-11-enoyl, n-C18:1) + Glycerol  (periplasm)
   Genes: G2583_1017 or G2583_1521

211. Cardiolipin hydrolase (periplasm, n-C18:1)
   cardiolipin (tetraoctadec-11-enoyl, n-C18:1) + H2O => 1,2-dioctadec-11-enoyl-sn-glycerol 3-phosphate + H+ + Phosphatidylglycerol (dioctadec-11-enoyl, n-C18:1)  (periplasm)

212. Phosphatidate phosphatase (periplasmic, n-C18:1)
   H2O + 1,2-dioctadec-11-enoyl-sn-glycerol 3-phosphate => 1,2-Diacyl-sn-glycerol (dioctadec-11-enoyl, n-C18:1) + Phosphate  (periplasm)
   Genes: G2583_1619

213. Phospholipase A1 (phosphatidate, n-C18:1) (periplasm)
   H2O + 1,2-dioctadec-11-enoyl-sn-glycerol 3-phosphate => octadecenoate (n-C18:1) + 2-octadec-11-enoyl-sn-glycerol 3-phosphate  (periplasm)
   Genes: G2583_4621

214. Phospholipase A2 (phosphatidate, n-C18:1) (periplasm)
   H2O + 1,2-dioctadec-11-enoyl-sn-glycerol 3-phosphate => 1-octadec-11-enoyl-sn-glycerol 3-phosphate + octadecenoate (n-C18:1) + H+  (periplasm)
   Genes: G2583_4621

215. Lysophospholipase L1 (2-acylglycerophosphotidate, n-C18:1) (periplasm)
   1-octadec-11-enoyl-sn-glycerol 3-phosphate + H2O => octadecenoate (n-C18:1) + Glycerol 3-phosphate + H+  (periplasm)
   Genes: G2583_0614

216. Phospholipase A1 (phosphatidylglycerol, n-C18:1) (periplasm)
   H2O + Phosphatidylglycerol (dioctadec-11-enoyl, n-C18:1) => 2-Acyl-sn-glycero-3-phosphoglycerol (n-C18:1) + octadecenoate (n-C18:1) + H+  (periplasm)
   Genes: G2583_4621

217. Phospholipase A2 (phosphatidylglycerol, n-C18:1) (periplasm)
   H2O + Phosphatidylglycerol (dioctadec-11-enoyl, n-C18:1) => 1-Acyl-sn-glycero-3-phosphoglycerol (n-C18:1) + octadecenoate (n-C18:1) + H+  (periplasm)
   Genes: G2583_4621

218. Lysophospholipase L1 (2-acylglycerophosphoglycerol, n-C18:1) (periplasm)
   1-Acyl-sn-glycero-3-phosphoglycerol (n-C18:1) + H2O => Glycerophosphoglycerol + octadecenoate (n-C18:1) + H+  (periplasm)
   Genes: G2583_0614

219. Phosphatidylglycerol phosphate phosphatase (periplasm, n-C14:0)
   H2O + Phosphatidylglycerophosphate (ditetradecanoyl, n-C14:0) => Phosphate + Phosphatidylglycerol (ditetradecanoyl, n-C14:0)  (periplasm)
   Genes: G2583_0529 or G2583_1619

220. Phosphatidylglycerol phosphate phosphatase (periplasm, n-C14:1)
   H2O + Phosphatidylglycerophosphate (ditetradec-7-enoyl, n-C14:1) => Phosphate + Phosphatidylglycerol (ditetradec-7-enoyl, n-C14:1)  (periplasm)
   Genes: G2583_0529 or G2583_1619

221. Phosphatidylglycerol phosphate phosphatase (periplasm, n-C16:0), EC 3.1.3.27
   Phosphatidylglycerophosphate (dihexadecanoyl, n-C16:0) + H2O => Phosphate + Phosphatidylglycerol (dihexadecanoyl, n-C16:0)  (periplasm)
   Genes: G2583_0529 or G2583_1619

222. Phosphatidylglycerol phosphate phosphatase (periplasm, n-C16:1), EC 3.1.3.27
   H2O + Phosphatidylglycerophosphate (dihexadec-9-enoyl, n-C16:1) => Phosphate + Phosphatidylglycerol (dihexadec-9-enoyl, n-C16:1)  (periplasm)
   Genes: G2583_0529 or G2583_1619

223. Phosphatidylglycerol phosphate phosphatase (periplasm, n-C18:0), EC 3.1.3.27
   Phosphatidylglycerophosphate (dioctadecanoyl, n-C18:0) + H2O => Phosphate + Phosphatidylglycerol (dioctadecanoyl, n-C18:0)  (periplasm)
   Genes: G2583_0529 or G2583_1619

224. Phosphatidylglycerol phosphate phosphatase (periplasm, n-C18:1), EC 3.1.3.27
   H2O + Phosphatidylglycerophosphate (dioctadec-11-enoyl, n-C18:1) => Phosphatidylglycerol (dioctadec-11-enoyl, n-C18:1) + Phosphate  (periplasm)
   Genes: G2583_0529 or G2583_1619

225. Phospholipase A1 (phosphatidylethanolamine, n-C12:0) (periplasm)
   H2O + phosphatidylethanolamine (didodecanoyl, n-C12:0) => Dodecanoate (n-C12:0) + 2-Acyl-sn-glycero-3-phosphoethanolamine (n-C12:0) + H+  (periplasm)
   Genes: G2583_4621

226. Phospholipase A1 (phosphatidylethanolamine, n-C14:0) (periplasm)
   H2O + phosphatidylethanolamine (ditetradecanoyl, n-C14:0) => 2-Acyl-sn-glycero-3-phosphoethanolamine (n-C14:0) + tetradecanoate (n-C14:0) + H+  (periplasm)
   Genes: G2583_4621

227. Phospholipase A1 (phosphatidylethanolamine, n-C14:1) (periplasm)
   H2O + phosphatidylethanolamine (ditetradec-7-enoyl, n-C14:1) => 2-Acyl-sn-glycero-3-phosphoethanolamine (n-C14:1) + tetradecenoate (n-C14:1) + H+  (periplasm)
   Genes: G2583_4621

228. Phospholipase A1 (phosphatidylethanolamine, n-C16:0) (periplasm), EC 3.1.1.32
   H2O + phosphatidylethanolamine (dihexadecanoyl, n-C16:0) => 2-Acyl-sn-glycero-3-phosphoethanolamine (n-C16:0) + H+ + Hexadecanoate (n-C16:0)  (periplasm)
   Genes: G2583_4621

229. Phospholipase A1 (phosphatidylethanolamine, n-C16:1) (periplasm)
   H2O + phosphatidylethanolamine (dihexadec-9enoyl, n-C16:1) => 2-Acyl-sn-glycero-3-phosphoethanolamine (n-C16:1) + H+ + Hexadecenoate (n-C16:1)  (periplasm)
   Genes: G2583_4621

230. Phospholipase A1 (phosphatidylethanolamine, n-C18:0) (periplasm), EC 3.1.1.32
   phosphatidylethanolamine (dioctadecanoyl, n-C18:0) + H2O => octadecanoate (n-C18:0) + H+ + 2-Acyl-sn-glycero-3-phosphoethanolamine (n-C18:0)  (periplasm)
   Genes: G2583_4621

231. Phospholipase A1 (phosphatidylethanolamine, n-C18:1) (periplasm)
   H2O + phosphatidylethanolamine (dioctadec-11-enoyl, n-C18:1) => 2-Acyl-sn-glycero-3-phosphoethanolamine (n-C18:1) + octadecenoate (n-C18:1) + H+  (periplasm)
   Genes: G2583_4621

232. Phospholipase A2 (phosphatidylethanolamine, n-C12:0) (periplasm)
   H2O + phosphatidylethanolamine (didodecanoyl, n-C12:0) => 1-Acyl-sn-glycero-3-phosphoethanolamine (n-C12:0) + H+ + Dodecanoate (n-C12:0)  (periplasm)
   Genes: G2583_4621

233. Lysophospholipase L1 (2-acylglycerophosphoethanolamine, n-C12:0) (periplasm)
   H2O + 1-Acyl-sn-glycero-3-phosphoethanolamine (n-C12:0) => Dodecanoate (n-C12:0) + sn-Glycero-3-phosphoethanolamine + H+  (periplasm)
   Genes: G2583_0614

234. Glycerophosphodiester phosphodiesterase (Glycerophosphoethanolamine), EC 3.1.4.2, 3.1.4.46
   sn-Glycero-3-phosphoethanolamine + H2O => Ethanolamine + Glycerol 3-phosphate + H+  (periplasm)
   Genes: G2583_2779

235. Phospholipase A2 (phosphatidylethanolamine, n-C14:0) (periplasm)
   H2O + phosphatidylethanolamine (ditetradecanoyl, n-C14:0) => 1-Acyl-sn-glycero-3-phosphoethanolamine (n-C14:0) + tetradecanoate (n-C14:0) + H+  (periplasm)
   Genes: G2583_4621

236. Lysophospholipase L1 (2-acylglycerophosphoethanolamine, n-C14:0) (periplasm)
   1-Acyl-sn-glycero-3-phosphoethanolamine (n-C14:0) + H2O => sn-Glycero-3-phosphoethanolamine + tetradecanoate (n-C14:0) + H+  (periplasm)
   Genes: G2583_0614

237. Phospholipase A2 (phosphatidylethanolamine, n-C14:1) (periplasm)
   H2O + phosphatidylethanolamine (ditetradec-7-enoyl, n-C14:1) => tetradecenoate (n-C14:1) + 1-Acyl-sn-glycero-3-phosphoethanolamine (n-C14:1) + H+  (periplasm)
   Genes: G2583_4621

238. Lysophospholipase L1 (2-acylglycerophosphoethanolamine, n-C14:1) (periplasm)
   H2O + 1-Acyl-sn-glycero-3-phosphoethanolamine (n-C14:1) => tetradecenoate (n-C14:1) + H+ + sn-Glycero-3-phosphoethanolamine  (periplasm)
   Genes: G2583_0614

239. Phospholipase A2 (phosphatidylethanolamine, n-C16:0) (periplasm)
   H2O + phosphatidylethanolamine (dihexadecanoyl, n-C16:0) => 1-Acyl-sn-glycero-3-phosphoethanolamine (n-C16:0) + Hexadecanoate (n-C16:0) + H+  (periplasm)
   Genes: G2583_4621

240. Lysophospholipase L1 (2-acylglycerophosphoethanolamine, n-C16:0) (periplasm)
   1-Acyl-sn-glycero-3-phosphoethanolamine (n-C16:0) + H2O => sn-Glycero-3-phosphoethanolamine + Hexadecanoate (n-C16:0) + H+  (periplasm)
   Genes: G2583_0614

241. Phospholipase A2 (phosphatidylethanolamine, n-C16:1) (periplasm)
   H2O + phosphatidylethanolamine (dihexadec-9enoyl, n-C16:1) => 1-Acyl-sn-glycero-3-phosphoethanolamine (n-C16:1) + Hexadecenoate (n-C16:1) + H+  (periplasm)
   Genes: G2583_4621

242. Lysophospholipase L1 (2-acylglycerophosphoethanolamine, n-C16:1) (periplasm)
   H2O + 1-Acyl-sn-glycero-3-phosphoethanolamine (n-C16:1) => sn-Glycero-3-phosphoethanolamine + H+ + Hexadecenoate (n-C16:1)  (periplasm)
   Genes: G2583_0614

243. Phospholipase A2 (phosphatidylethanolamine, n-C18:0) (periplasm)
   H2O + phosphatidylethanolamine (dioctadecanoyl, n-C18:0) => 1-Acyl-sn-glycero-3-phosphoethanolamine (n-C18:0) + octadecanoate (n-C18:0) + H+  (periplasm)
   Genes: G2583_4621

244. Lysophospholipase L1 (2-acylglycerophosphoethanolamine, n-C18:0) (periplasm)
   1-Acyl-sn-glycero-3-phosphoethanolamine (n-C18:0) + H2O => octadecanoate (n-C18:0) + H+ + sn-Glycero-3-phosphoethanolamine  (periplasm)
   Genes: G2583_0614

245. Phospholipase A2 (phosphatidylethanolamine, n-C18:1) (periplasm)
   H2O + phosphatidylethanolamine (dioctadec-11-enoyl, n-C18:1) => 1-Acyl-sn-glycero-3-phosphoethanolamine (n-C18:1) + octadecenoate (n-C18:1) + H+  (periplasm)
   Genes: G2583_4621

246. Lysophospholipase L1 (2-acylglycerophosphoethanolamine, n-C18:1) (periplasm)
   1-Acyl-sn-glycero-3-phosphoethanolamine (n-C18:1) + H2O => sn-Glycero-3-phosphoethanolamine + octadecenoate (n-C18:1) + H+  (periplasm)
   Genes: G2583_0614